BIFIDOSHUNT2 in an organism or community that the file does not name
Subsystem of MGYG000314508.gff (ParkinsonLab/ChickenGIT_modeling), a genome-scale metabolic model of an organism or community that the file does not name. It holds 26 reactions and 9 genes.
The model file names no subsystems; reactions are grouped by the subsystem or pathway that their identifiers have in BiGG, VMH, KEGG or MetaCyc, so a group may be only a fragment of its pathway.

1. ATP:acetate phosphotransferase, EC 2.7.2.1
   ATP + Acetate ⇌ ADP + Acetylphosphate  (cytosol)
   Genes: MGYG000314508_7_33362_32196
   KEGG R00315; MetaNetX MNXR95269

2. 2-phospho-D-glycerate hydro-lyase (phosphoenolpyruvate-forming), EC 4.2.1.11
   2-Phospho-D-glycerate ⇌ H2O + Phosphoenolpyruvate  (cytosol)
   Genes: MGYG000314508_31_4201_5418
   KEGG R00658; MetaNetX MNXR97932

3. ATP:pyruvate 2-O-phosphotransferase, EC 2.7.1.40
   H+ + ADP + Phosphoenolpyruvate → ATP + Pyruvate  (cytosol)
   Genes: MGYG000314508_2_12718_14124
   KEGG R00200; MetaNetX MNXR103371

4. (S)-Lactate:NAD+ oxidoreductase, EC 1.1.1.27
   NAD + L-Lactate ⇌ H+ + Pyruvate + NADH  (cytosol)
   Genes: MGYG000314508_35_16197_15298
   KEGG R00703; MetaNetX MNXR101040

5. GTP:pyruvate 2-O-phosphotransferase, EC 2.7.1.40
   H+ + Phosphoenolpyruvate + GDP → Pyruvate + GTP  (cytosol)
   Genes: MGYG000314508_2_12718_14124
   KEGG R00430; MetaNetX MNXR100460

6. CTP:pyruvate 2-O-phosphotransferase, EC 2.7.1.40
   H+ + Phosphoenolpyruvate + CDP → Pyruvate + CTP  (cytosol)
   Genes: MGYG000314508_2_12718_14124
   KEGG R00572; MetaNetX MNXR103373

7. UTP:pyruvate 2-O-phosphotransferase, EC 2.7.1.40
   H+ + Phosphoenolpyruvate + UDP → Pyruvate + UTP  (cytosol)
   Genes: MGYG000314508_2_12718_14124
   KEGG R00659; MetaNetX MNXR103372

8. ITP:pyruvate 2-O-phosphotransferase, EC 2.7.1.40
   H+ + Phosphoenolpyruvate + IDP → Pyruvate + ITP  (cytosol)
   Genes: MGYG000314508_2_12718_14124
   KEGG R00724; MetaNetX MNXR103374

9. dATP:pyruvate 2-O-phosphotransferase, EC 2.7.1.40
   H+ + Phosphoenolpyruvate + dADP → Pyruvate + dATP  (cytosol)
   Genes: MGYG000314508_2_12718_14124
   KEGG R01138; MetaNetX MNXR97145

10. dGTP:pyruvate 2-O-phosphotransferase, EC 2.7.1.40
   H+ + Phosphoenolpyruvate + dGDP → Pyruvate + dGTP  (cytosol)
   Genes: MGYG000314508_2_12718_14124
   KEGG R01858; MetaNetX MNXR95613

11. NTP:pyruvate O2-phosphotransferase, EC 2.7.1.40
   H+ + Phosphoenolpyruvate + NDP → Pyruvate + NTP  (cytosol)
   Genes: MGYG000314508_2_12718_14124
   KEGG R02320; MetaNetX MNXR107441

12. 2-Phospho-D-glycerate 2,3-phosphomutase, EC 5.4.2.12
   2-Phospho-D-glycerate ⇌ 3-Phosphoglycerate  (cytosol)
   Genes: MGYG000314508_2_36234_37730
   KEGG R01518; MetaNetX MNXR102547

13. ATP:3-phospho-D-glycerate 1-phosphotransferase, EC 2.7.2.3
   ATP + 3-Phosphoglycerate ⇌ ADP + 1,3-Bisphospho-D-glycerate  (cytosol)
   Genes: MGYG000314508_26_2373_3518
   KEGG R01512; MetaNetX MNXR102538

14. D-Glyceraldehyde-3-phosphate:NAD+ oxidoreductase(phosphorylating), EC 1.2.1.12
   Phosphate + NAD + Glyceraldehyde3-phosphate ⇌ H+ + NADH + 1,3-Bisphospho-D-glycerate  (cytosol)
   Genes: MGYG000314508_8_20638_21630
   KEGG R01061; MetaNetX MNXR100040

15. 3-Mercaptolactate:NAD+ oxidoreductase, EC 1.1.1.27
   NAD + 3-Mercaptolactate ⇌ H+ + NADH + Mercaptopyruvate  (cytosol)
   Genes: MGYG000314508_35_16197_15298
   KEGG R03104; MetaNetX MNXR107949

16. 3-Phospho-D-erythronate hydro-lyase, EC 4.2.1.11
   3-Phospho-D-erythronate ⇌ H2O + Phosphoenol-4-deoxy-3-tetrulosonate  (cytosol)
   Genes: MGYG000314508_31_4201_5418
   KEGG R04206; MetaNetX MNXR108733

17. D-Fructose 6-phosphate:D-glyceraldehyde-3-phosphate glycolaldehyde transferase, EC 2.2.1.1
   D-fructose-6-phosphate + Glyceraldehyde3-phosphate ⇌ D-Xylulose5-phosphate + D-Erythrose4-phosphate  (cytosol)
   Genes: MGYG000314508_44_2808_874
   KEGG R01067; MetaNetX MNXR106812

18. D-Xylulose 5-phosphate D-glyceraldehyde-3-phosphate-lyase (adding phosphate; acetyl-phosphate-forming), EC 4.1.2.9
   Phosphate + D-Xylulose5-phosphate → H2O + Acetylphosphate + Glyceraldehyde3-phosphate  (cytosol)
   Genes: MGYG000314508_4_9318_6973
   KEGG R01621; MetaNetX MNXR107093

19. Sedoheptulose-7-phosphate:D-glyceraldehyde-3-phosphate glycolaldehyde transferase, EC 2.2.1.1
   Glyceraldehyde3-phosphate + Sedoheptulose7-phosphate ⇌ ribose-5-phosphate + D-Xylulose5-phosphate  (cytosol)
   Genes: MGYG000314508_44_2808_874
   MetaNetX MNXR107105

20. sedoheptulose-7-phosphate:D-glyceraldehyde-3-phosphate glycolaldehydetransferase, EC 2.2.1.1
   ribose-5-phosphate + Aminofructose 6-phosphate ⇌ Sedoheptulose7-phosphate + Iminoerythrose 4-phosphate  (cytosol)
   Genes: MGYG000314508_44_2808_874
   MetaNetX MNXR110376

21. D-Sedoheptulose-7-phosphate:thiamin diphosphate glycolaldehydetransferase, EC 2.2.1.1
   Sedoheptulose7-phosphate + TPP ⇌ ribose-5-phosphate + 2-(1,2-Dihydroxyethyl)-TPP  (cytosol)
   Genes: MGYG000314508_44_2808_874
   MetaNetX MNXR110600

22. D-xylulose-5-phosphate:thiamin diphosphate glycolaldehydetransferase, EC 2.2.1.1
   D-Xylulose5-phosphate + TPP ⇌ Glyceraldehyde3-phosphate + 2-(1,2-Dihydroxyethyl)-TPP  (cytosol)
   Genes: MGYG000314508_44_2808_874
   KEGG R06861; MetaNetX MNXR110598

23. Sedoheptulose-7-phosphate:D-glyceraldehyde-3-phosphate glycolaldehyde transferase, EC 2.2.1.1
   Glyceraldehyde3-phosphate + Sedoheptulose7-phosphate ⇌ D-Xylulose5-phosphate + alpha-D-Ribose 5-phosphate  (cytosol)
   Genes: MGYG000314508_44_2808_874

24. beta-D-Fructose 6-phosphate:D-glyceraldehyde-3-phosphate glycolaldehyde transferase, EC 2.2.1.1
   Glyceraldehyde3-phosphate + 6-O-phosphonato-beta-D-fructofuranose ⇌ D-Xylulose5-phosphate + D-Erythrose4-phosphate  (cytosol)
   Genes: MGYG000314508_44_2808_874

25. sedoheptulose-7-phosphate:D-glyceraldehyde-3-phosphate glycolaldehydetransferase, EC 2.2.1.1
   Aminofructose 6-phosphate + alpha-D-Ribose 5-phosphate ⇌ Sedoheptulose7-phosphate + Iminoerythrose 4-phosphate  (cytosol)
   Genes: MGYG000314508_44_2808_874

26. D-Sedoheptulose-7-phosphate:thiamin diphosphate glycolaldehydetransferase, EC 2.2.1.1
   Sedoheptulose7-phosphate + TPP ⇌ 2-(1,2-Dihydroxyethyl)-TPP + alpha-D-Ribose 5-phosphate  (cytosol)
   Genes: MGYG000314508_44_2808_874

Genes: MGYG000314508_2_12718_14124, MGYG000314508_7_33362_32196, MGYG000314508_31_4201_5418, MGYG000314508_35_16197_15298, MGYG000314508_8_20638_21630, MGYG000314508_44_2808_874, MGYG000314508_26_2373_3518, MGYG000314508_2_36234_37730, MGYG000314508_4_9318_6973